Fluorobenzoate degradation in Shewanella baltica (strain OS678)
Subsystem of Path2Models BMID000000142029, a genome-scale metabolic model of Shewanella baltica (strain OS678). It holds 2 reactions and 2 genes.
The model assigns no subsystems; reactions are grouped by the KEGG pathway of their KEGG reaction, so a group may be only a fragment of its pathway. Arrows are two-way because the pipeline did not curate directions.

reaction | equation | compartment | EC | gene rule | PMID
MNXR60665_i: 4-fluoromuconolactone lactonohydrolase | H2O + 4-Fluoromuconolactone <-> 2 H(+) + maleylacetate + fluoride | intracellular | 3.1.1.45 | SBAL678_RS28475 or SBAL678_RS41765 | -
MNXR60664_i: 5-fluoromuconolactone lactonohydrolase | H2O + 5-Fluoromuconolactone <-> 2 H(+) + maleylacetate + fluoride | intracellular | 3.1.1.45 | SBAL678_RS28475 or SBAL678_RS41765 | -

Genes: SBAL678_RS28475, SBAL678_RS41765